One subsystem of B_wexlerae (DriesClose/Validation-PaRMMoSaHN), a genome-scale metabolic model of an organism or community that the file does not name: 5 reactions and 2 genes.

1. alpha-D-Glucose 1-phosphate 1,6-phosphomutase, EC 5.4.2.2, 2.7.5.1
   Glucose-1-phosphate <-> D-glucose-6-phosphate  (cytosol)
   Genes: KMAKEL_07510

2. D-Ribose 1,5-phosphomutase, EC 5.4.2.7, 2.7.5.6
   Ribose 1-phosphate <-> ribose-5-phosphate  (cytosol)
   Genes: KMAKEL_07510 or KMAKEL_08225

3. alpha-D-Hexose 1-phosphate 1,6-phosphomutase, EC 5.4.2.2, 2.7.5.1
   alpha-D-Hexose 1-phosphate <-> alpha-D-Hexose 6-phosphate  (cytosol)
   Genes: KMAKEL_07510

4. alpha-D-glucose 1,6-phosphomutase, EC 5.4.2.2, 2.7.5.1
   Glucose-1-phosphate <-> beta-D-Glucose 6-phosphate  (cytosol)
   Genes: KMAKEL_07510

5. D-Ribose 1,5-phosphomutase, EC 5.4.2.7, 2.7.5.6
   Ribose 1-phosphate <-> alpha-D-Ribose 5-phosphate  (cytosol)
   Genes: KMAKEL_07510 or KMAKEL_08225

Subsystem: streptomycin biosynthesis